One subsystem of AGORA2 Bifidobacterium dentium JCVIHMP022, a genome-scale metabolic model of Bifidobacterium dentium JCVIHMP022, version 2.01: 17 reactions and 18 genes.

1. N-Acetylglucosamine 2-Epimerase, EC 5.1.3.8
   N-acetyl-D-glucosamine <=> N-acetyl-D-mannosamine  (cytosol)
   Genes: HMPREF9003_RS08510
   KEGG R01207; MetaNetX MNXR95247

2. N-acetylneuraminate synthase, EC 2.5.1.56, 4.1.3.19
   N-acetyl-D-mannosamine + Water + Phosphoenolpyruvate => N-acetylneuraminate + hydrogenphosphate  (cytosol)
   Genes: WP_003842439.1
   MetaNetX MNXR26433

3. N-Acetyl-D-Mannosamine Kinase, EC 2.7.1.60
   N-acetyl-D-mannosamine + ATP => N-acetyl-D-mannosamine 6-phosphate(2-) + ADP + proton  (cytosol)
   Genes: HMPREF9003_RS04740
   Rhea 25256; KEGG R02705; MetaNetX MNXR95805

4. N-Acetylneuraminate 9-Phosphate Pyruvate-Lyase (Pyruvate-Phosphorylating), EC 2.5.1.57
   N-acetyl-D-mannosamine 6-phosphate(2-) + Water + Phosphoenolpyruvate => N-Acetylneuraminate 9-phosphate + hydrogenphosphate  (cytosol)
   Genes: WP_003842439.1
   MetaNetX MNXR95288

5. N-acetylmannosamine 6-phosphate epimerase, EC 5.1.3.9
   N-acetyl-D-mannosamine 6-phosphate(2-) <=> N-acetyl-D-glucosamine 6-phosphate(2-)  (cytosol)
   Genes: WP_003843376.1 or HMPREF9003_RS04735
   MetaNetX MNXR81674

6. N-Acetylglucosamine-6-Phosphate Deacetylase, EC 3.5.1.25
   N-acetyl-D-glucosamine 6-phosphate(2-) + Water => Acetate + D-Glucosamine 6-phosphate  (cytosol)
   Genes: WP_003843383.1 or HMPREF9003_RS04700 or WP_003843237.1 or HMPREF9003_RS06100
   Rhea 22939; KEGG R02059; MetaNetX MNXR95528

7. Glucosamine-6-Phosphate Deaminase, EC 3.5.99.6
   D-Glucosamine 6-phosphate + Water => D-Fructose 6-phosphate + Ammonium  (cytosol)
   Genes: HMPREF9003_RS04705 or WP_003844249.1
   Rhea 12175; KEGG R00765; MetaNetX MNXR99905

8. Glutamine-Fructose-6-Phosphate Transaminase, EC 2.6.1.16
   D-Fructose 6-phosphate + L-glutamine => D-Glucosamine 6-phosphate + L-glutamate  (cytosol)
   Genes: 553191.3.1884.peg
   MetaNetX MNXR100107

9. UDPglucosamine 4-epimerase
   UDP-glucosamine <=> UDP-galactosamine  (cytosol)
   Genes: HMPREF9003_RS09630

10. hexokinase (D-galactosamine:ATP)
   ATP + D-Galactosamine => ADP + D-galactosamine-6-phosphate  (cytosol)

11. Galactosamine-6-phosphate deaminase
   D-galactosamine-6-phosphate + Water => Ammonium + D-Tagatose 6-phosphate  (cytosol)

12. UDP-N-Acetylglucosamine Diphosphorylase, EC 2.7.7.23
   N-Acetyl-D-glucosamine 1-phosphate + proton + UTP => Diphosphate + UDP-N-acetyl-alpha-D-glucosamine(2-)  (cytosol)
   Genes: 553191.3.184_5_4.peg
   MetaNetX MNXR105033

13. UDP-N-acetylglucosamine 2-epimerase, EC 5.1.3.14
   UDP-N-acetyl-alpha-D-glucosamine(2-) <=> UDP-N-acetyl-D-mannosamine  (cytosol)
   MetaNetX MNXR55976

14. beta-1,4-N-acetylmannosaminyltransferase, EC 2.4.1.187
   UDP-N-acetyl-D-mannosamine + Undecaprenyl diphospho N-acetyl-glucosamine <=> N-Acetyl-beta-D-mannosaminyl-1,4-N-acetyl-D- glucosaminyldiphosphoundecaprenol + proton + UDP  (cytosol)
   MetaNetX MNXR71097

15. UDP-N-Acetylglucosamine 4-Epimerase, EC 5.1.3.7
   UDP-N-acetyl-alpha-D-glucosamine(2-) <=> UDP-N-acetyl-D-galactosamine(2-)  (cytosol)
   Genes: HMPREF9003_RS09630
   MetaNetX MNXR55978

16. UDP-N-acetylglucosamine 1-carboxyvinyltransferase (EC 2.5.1.7)
   Phosphoenolpyruvate + UDP-N-acetyl-alpha-D-glucosamine(2-) <=> hydrogenphosphate + UDP-N-acetyl-3-O-(1-carboxyvinyl)-D-glucosamine  (cytosol)
   Genes: HMPREF9003_RS05380 or WP_003837642.1
   MetaNetX MNXR55980

17. UDPgalactopyranose mutase, EC 5.4.99.9
   UDP-D-galactose(2-) => UDP-D-galacto-1,4-furanose  (cytosol)
   Genes: HMPREF9003_RS05530 or WP_003844403.1
   MetaNetX MNXR55999

Genes: HMPREF9003_RS08510, WP_003842439.1, WP_003843383.1, HMPREF9003_RS04700, WP_003843237.1, HMPREF9003_RS06100, WP_003843376.1, HMPREF9003_RS04735, HMPREF9003_RS04740, HMPREF9003_RS09630, HMPREF9003_RS04705, WP_003844249.1, 553191.3.1884.peg, HMPREF9003_RS05380, WP_003837642.1, 553191.3.184_5_4.peg, HMPREF9003_RS05530, WP_003844403.1

Subsystem: Aminosugar metabolism